Pathway: Biosynthesis of secondary metabolites - Halomicronema hongdechloris (part 1 of 2)
KEGG pathway hhg01110
Organism: Halomicronema hongdechloris (Prokaryotes > Bacteria > Cyanobacteriota > Halomicronema)
Genes are placed on KEGG's reference pathway by orthology. The organism may not use every step.
Only part of this genome's gene assignments is listed here.
Class: Pathway map

Lysine biosynthesis, DAP aminotransferase pathway, aspartate => lysine (module M00527, complete in this genome):
Step 1: L-Aspartate <=> 4-Phospho-L-aspartate. ATP + L-Aspartate <=> ADP + 4-Phospho-L-aspartate (R00480, EC 2.7.2.4). Catalysed by aspartate kinase: lysC (XM38_026180).
Step 2: 4-Phospho-L-aspartate <=> L-Aspartate 4-semialdehyde. L-Aspartate 4-semialdehyde + Orthophosphate + NADP+ <=> 4-Phospho-L-aspartate + NADPH + H+ (R02291, EC 1.2.1.11). Catalysed by aspartate-semialdehyde dehydrogenase: asd (XM38_008950).
Step 3: L-Aspartate 4-semialdehyde <=> (2S,4S)-4-Hydroxy-2,3,4,5-tetrahydrodipicolinate. L-Aspartate 4-semialdehyde + Pyruvate <=> (2S,4S)-4-Hydroxy-2,3,4,5-tetrahydrodipicolinate + H2O (R10147, EC 4.3.3.7). Catalysed by 4-hydroxy-tetrahydrodipicolinate synthase: dapA (XM38_008960).
Step 4: (2S,4S)-4-Hydroxy-2,3,4,5-tetrahydrodipicolinate <=> 2,3,4,5-Tetrahydrodipicolinate. 2,3,4,5-Tetrahydrodipicolinate + NAD+ + H2O <=> (2S,4S)-4-Hydroxy-2,3,4,5-tetrahydrodipicolinate + NADH + H+ (R04198, EC 1.17.1.8). Catalysed by 4-hydroxy-tetrahydrodipicolinate reductase: dapB (XM38_030650). Alternatively: 2,3,4,5-Tetrahydrodipicolinate + NADP+ + H2O <=> (2S,4S)-4-Hydroxy-2,3,4,5-tetrahydrodipicolinate + NADPH + H+ (R04199, EC 1.17.1.8). Catalysed by 4-hydroxy-tetrahydrodipicolinate reductase: dapB.
Step 5: 2,3,4,5-Tetrahydrodipicolinate <=> LL-2,6-Diaminoheptanedioate. LL-2,6-Diaminoheptanedioate + 2-Oxoglutarate <=> 2,3,4,5-Tetrahydrodipicolinate + L-Glutamate + H2O (R07613, EC 2.6.1.83). Catalysed by LL-diaminopimelate aminotransferase: dapL_1 (XM38_042900), dapL_2 (XM38_048130).
Step 6: LL-2,6-Diaminoheptanedioate <=> meso-2,6-Diaminoheptanedioate (R02735, EC 5.1.1.7). Catalysed by diaminopimelate epimerase: dapF (XM38_030810).
Step 7: meso-2,6-Diaminoheptanedioate <=> L-Lysine. meso-2,6-Diaminoheptanedioate <=> L-Lysine + CO2 (R00451, EC 4.1.1.20). Catalysed by diaminopimelate decarboxylase: lysA (XM38_001780).

Heme biosynthesis, plants and bacteria, glutamate => heme (module M00121, complete in this genome):
Step 1: L-Glutamate <=> L-Glutamyl-tRNA(Glu). tRNA(Glu) + L-Glutamate + ATP <=> L-Glutamyl-tRNA(Glu) + Diphosphate + AMP (R05578, EC 6.1.1.17). Catalysed by glutamyl-tRNA synthetase: gltX_2 (XM38_024320).
Step 2: L-Glutamyl-tRNA(Glu) <=> (S)-4-Amino-5-oxopentanoate. L-Glutamyl-tRNA(Glu) + NADPH + H+ <=> (S)-4-Amino-5-oxopentanoate + tRNA(Glu) + NADP+ (R04109, EC 1.2.1.70). Catalysed by glutamyl-tRNA reductase: hemA (XM38_011350).
Step 3: (S)-4-Amino-5-oxopentanoate <=> 5-Aminolevulinate. 5-Aminolevulinate <=> (S)-4-Amino-5-oxopentanoate (R02272, EC 5.4.3.8). Catalysed by glutamate-1-semialdehyde 2,1-aminomutase: hemL_3 (XM38_048830).
Step 4: 5-Aminolevulinate <=> Porphobilinogen. 2 5-Aminolevulinate <=> Porphobilinogen + 2 H2O (R00036, EC 4.2.1.24). Catalysed by porphobilinogen synthase: hemB_1 (XM38_046950), hemB_2 (XM38_053140).
Step 5: Porphobilinogen <=> Hydroxymethylbilane. 4 Porphobilinogen + H2O <=> Hydroxymethylbilane + 4 Ammonia (R00084, EC 2.5.1.61). Catalysed by hydroxymethylbilane synthase: hemC (XM38_041590).
Step 6: Hydroxymethylbilane <=> Uroporphyrinogen III. Hydroxymethylbilane <=> Uroporphyrinogen III + H2O (R03165, EC 4.2.1.75). Catalysed by uroporphyrinogen III methyltransferase / synthase: XM38_036270.
Step 7: Uroporphyrinogen III <=> Coproporphyrinogen III. Uroporphyrinogen III <=> Coproporphyrinogen III + 4 CO2 (R03197, EC 4.1.1.37). Catalysed by uroporphyrinogen decarboxylase: hemE (XM38_018650).
Step 8: Coproporphyrinogen III <=> Protoporphyrinogen IX. Coproporphyrinogen III + Oxygen <=> Protoporphyrinogen IX + 2 CO2 + 2 H2O (R03220, EC 1.3.3.3). Catalysed by coproporphyrinogen III oxidase: hemF (XM38_016330).
Step 9: Protoporphyrinogen IX => Protoporphyrin. Protoporphyrinogen IX + 3 Acceptor <=> Protoporphyrin + 3 Reduced acceptor (R12605, EC 1.3.99.-). Catalysed by protoporphyrinogen IX oxidase: hemJ (XM38_042440).
Step 10: Protoporphyrin <=> Heme. Reaction R00310.

C5 isoprenoid biosynthesis, non-mevalonate pathway (module M00096, complete in this genome):
Step 1: D-Glyceraldehyde 3-phosphate + Pyruvate <=> 1-Deoxy-D-xylulose 5-phosphate. Reaction R05636.
Step 2: 1-Deoxy-D-xylulose 5-phosphate <=> 2-C-Methyl-D-erythritol 4-phosphate. 2-C-Methyl-D-erythritol 4-phosphate + NADP+ <=> 1-Deoxy-D-xylulose 5-phosphate + NADPH + H+ (R05688, EC 1.1.1.267). Catalysed by 1-deoxy-D-xylulose-5-phosphate reductoisomerase: dxr (XM38_022700).
Step 3: 2-C-Methyl-D-erythritol 4-phosphate <=> 4-(Cytidine 5'-diphospho)-2-C-methyl-D-erythritol. 2-C-Methyl-D-erythritol 4-phosphate + CTP <=> 4-(Cytidine 5'-diphospho)-2-C-methyl-D-erythritol + Diphosphate (R05633, EC 2.7.7.60). Catalysed by 2-C-methyl-D-erythritol 4-phosphate cytidylyltransferase: ispD (XM38_006420).
Step 4: 4-(Cytidine 5'-diphospho)-2-C-methyl-D-erythritol <=> 2-Phospho-4-(cytidine 5'-diphospho)-2-C-methyl-D-erythritol. 4-(Cytidine 5'-diphospho)-2-C-methyl-D-erythritol + ATP <=> 2-Phospho-4-(cytidine 5'-diphospho)-2-C-methyl-D-erythritol + ADP (R05634, EC 2.7.1.148). Catalysed by 4-diphosphocytidyl-2-C-methyl-D-erythritol kinase: ispE (XM38_048610).
Step 5: 2-Phospho-4-(cytidine 5'-diphospho)-2-C-methyl-D-erythritol <=> 2-C-Methyl-D-erythritol 2,4-cyclodiphosphate. 2-Phospho-4-(cytidine 5'-diphospho)-2-C-methyl-D-erythritol <=> 2-C-Methyl-D-erythritol 2,4-cyclodiphosphate + CMP (R05637, EC 4.6.1.12). Catalysed by 2-C-methyl-D-erythritol 2,4-cyclodiphosphate synthase: ispF (XM38_040650).
Step 6: 2-C-Methyl-D-erythritol 2,4-cyclodiphosphate <=> 1-Hydroxy-2-methyl-2-butenyl 4-diphosphate. 2-C-Methyl-D-erythritol 2,4-cyclodiphosphate + 2 Reduced ferredoxin <=> 1-Hydroxy-2-methyl-2-butenyl 4-diphosphate + H2O + 2 Oxidized ferredoxin (R08689, EC 1.17.7.1). Catalysed by (E)-4-hydroxy-3-methylbut-2-enyl-diphosphate synthase: ispG (XM38_037750). Alternatively: 1-Hydroxy-2-methyl-2-butenyl 4-diphosphate + H2O + Oxidized flavodoxin <=> 2-C-Methyl-D-erythritol 2,4-cyclodiphosphate + Reduced flavodoxin (R10859, EC 1.17.7.3). Catalysed by (E)-4-hydroxy-3-methylbut-2-enyl-diphosphate synthase: ispG.
Step 7: 1-Hydroxy-2-methyl-2-butenyl 4-diphosphate <=> Isopentenyl diphosphate. 1-Hydroxy-2-methyl-2-butenyl 4-diphosphate + 2 Reduced ferredoxin + 2 H+ <=> Isopentenyl diphosphate + 2 Oxidized ferredoxin + H2O (R05884, EC 1.17.7.4). Catalysed by 4-hydroxy-3-methylbut-2-en-1-yl diphosphate reductase: ispH (XM38_037500).
Step 8: Isopentenyl diphosphate <=> Dimethylallyl diphosphate (R01123, EC 5.3.3.2). Catalysed by isopentenyl-diphosphate Delta-isomerase: fni (XM38_037310).

Tryptophan biosynthesis, chorismate => tryptophan (module M00023, complete in this genome):
Step 1: Chorismate <=> Anthranilate. Chorismate + Ammonia <=> Anthranilate + Pyruvate + H2O (R00985, EC 4.1.3.27). Catalysed by anthranilate synthase component I: trpE_1 (XM38_006610); anthranilate synthase component II: XM38_024710; anthranilate synthase: trpE_2 (XM38_025660). Alternatively: Chorismate + L-Glutamine <=> Anthranilate + Pyruvate + L-Glutamate (R00986, EC 4.1.3.27). Catalysed by anthranilate synthase component I: trpE_1; anthranilate synthase component II: XM38_024710; anthranilate synthase: trpE_2.
Step 2: Anthranilate <=> N-(5-Phospho-D-ribosyl)anthranilate. N-(5-Phospho-D-ribosyl)anthranilate + Diphosphate <=> Anthranilate + 5-Phospho-alpha-D-ribose 1-diphosphate (R01073, EC 2.4.2.18). Catalysed by anthranilate phosphoribosyltransferase: trpD_1 (XM38_023030), trpD_2 (XM38_025700).
Step 3: N-(5-Phospho-D-ribosyl)anthranilate <=> 1-(2-Carboxyphenylamino)-1-deoxy-D-ribulose 5-phosphate (R03509, EC 5.3.1.24). Catalysed by phosphoribosylanthranilate isomerase: trpF (XM38_037440).
Step 4: 1-(2-Carboxyphenylamino)-1-deoxy-D-ribulose 5-phosphate <=> Indoleglycerol phosphate. 1-(2-Carboxyphenylamino)-1-deoxy-D-ribulose 5-phosphate <=> Indoleglycerol phosphate + CO2 + H2O (R03508, EC 4.1.1.48). Catalysed by indole-3-glycerol phosphate synthase: trpC_1 (XM38_025670), trpC_2 (XM38_047710).
Step 5: Indoleglycerol phosphate <=> L-Tryptophan. L-Serine + Indoleglycerol phosphate <=> L-Tryptophan + D-Glyceraldehyde 3-phosphate + H2O (R02722, EC 4.2.1.20). Catalysed by tryptophan synthase alpha chain: trpA_1 (XM38_025680), trpA_2 (XM38_030020), trpA_3 (XM38_038520); tryptophan synthase beta chain: trpB2_1 (XM38_025690), trpB2_2 (XM38_034000), trpB (XM38_038510).

Threonine biosynthesis, aspartate => homoserine => threonine (module M00018, complete in this genome):
Step 1: L-Aspartate <=> 4-Phospho-L-aspartate. Reaction R00480 (lysC), as in step 1 of module M00527.
Step 2: 4-Phospho-L-aspartate <=> L-Aspartate 4-semialdehyde. Reaction R02291 (asd), as in step 2 of module M00527.
Step 3: L-Aspartate 4-semialdehyde <=> L-Homoserine. L-Homoserine + NAD+ <=> L-Aspartate 4-semialdehyde + NADH + H+ (R01773, EC 1.1.1.3). Catalysed by homoserine dehydrogenase: hom (XM38_033930). Alternatively: L-Homoserine + NADP+ <=> L-Aspartate 4-semialdehyde + NADPH + H+ (R01775, EC 1.1.1.3). Catalysed by homoserine dehydrogenase: hom.
Step 4: L-Homoserine <=> O-Phospho-L-homoserine. ATP + L-Homoserine <=> ADP + O-Phospho-L-homoserine (R01771, EC 2.7.1.39). Catalysed by homoserine kinase: thrB (XM38_033350).
Step 5: O-Phospho-L-homoserine <=> L-Threonine. O-Phospho-L-homoserine + H2O <=> L-Threonine + Orthophosphate (R01466, EC 4.2.3.1). Catalysed by threonine synthase: XM38_007650.

Leucine biosynthesis, 2-oxoisovalerate => 2-oxoisocaproate (module M00432, complete in this genome):
Step 1: 3-Methyl-2-oxobutanoic acid + Acetyl-CoA <=> alpha-Isopropylmalate. alpha-Isopropylmalate + CoA <=> Acetyl-CoA + 3-Methyl-2-oxobutanoic acid + H2O (R01213, EC 2.3.3.13). Catalysed by 2-isopropylmalate synthase: leuA_1 (XM38_030290), leuA_2 (XM38_033130), cimA (XM38_049640).
Step 2: alpha-Isopropylmalate <=> (2R,3S)-3-Isopropylmalate. alpha-Isopropylmalate <=> 2-Isopropylmaleate + H2O (R03968, EC 4.2.1.33). Catalysed by 3-isopropylmalate/(R)-2-methylmalate dehydratase large subunit: leuC (XM38_028340); 3-isopropylmalate/(R)-2-methylmalate dehydratase small subunit: leuD (XM38_026390). Then: (2R,3S)-3-Isopropylmalate <=> 2-Isopropylmaleate + H2O (R04001, EC 4.2.1.33). Catalysed by 3-isopropylmalate/(R)-2-methylmalate dehydratase large subunit: leuC; 3-isopropylmalate/(R)-2-methylmalate dehydratase small subunit: leuD.
Step 3: (2R,3S)-3-Isopropylmalate => 4-Methyl-2-oxopentanoate. (2R,3S)-3-Isopropylmalate + NAD+ <=> (2S)-2-Isopropyl-3-oxosuccinate + NADH + H+ (R04426, EC 1.1.1.85). Catalysed by 3-isopropylmalate dehydrogenase: icd_1 (XM38_000640). Then: 4-Methyl-2-oxopentanoate + CO2 <=> (2S)-2-Isopropyl-3-oxosuccinate (R01652). Non-enzymatic.

C10-C20 isoprenoid biosynthesis, bacteria (module M00364, complete in this genome):
Step 1: Dimethylallyl diphosphate + Isopentenyl diphosphate <=> Geranyl diphosphate. Dimethylallyl diphosphate + Isopentenyl diphosphate <=> Diphosphate + Geranyl diphosphate (R01658, EC 2.5.1.1). Catalysed by geranylgeranyl diphosphate synthase, type II: XM38_002150.
Step 2: Geranyl diphosphate + Isopentenyl diphosphate <=> trans,trans-Farnesyl diphosphate. Geranyl diphosphate + Isopentenyl diphosphate <=> Diphosphate + trans,trans-Farnesyl diphosphate (R02003, EC 2.5.1.10). Catalysed by geranylgeranyl diphosphate synthase, type II: XM38_002150.
Step 3: trans,trans-Farnesyl diphosphate + Isopentenyl diphosphate <=> Geranylgeranyl diphosphate. trans,trans-Farnesyl diphosphate + Isopentenyl diphosphate <=> Diphosphate + Geranylgeranyl diphosphate (R02061, EC 2.5.1.29). Catalysed by geranylgeranyl diphosphate synthase, type II: XM38_002150.

Trehalose biosynthesis, D-glucose-1P => trehalose (module M00565, complete in this genome):
Step 1: D-Glucose 1-phosphate <=> ADP-glucose. ATP + D-Glucose 1-phosphate <=> Diphosphate + ADP-glucose (R00948, EC 2.7.7.27). Catalysed by glucose-1-phosphate adenylyltransferase: XM38_014150, glgC (XM38_031230).
Step 2: ADP-glucose <=> Amylose. Reaction R02421.
Step 3: Amylose <=> Starch (R02110, EC 2.4.1.18). Catalysed by 1,4-alpha-glucan branching enzyme: glgB_1 (XM38_013840), glgB_2 (XM38_016670).
Step 4: Starch <=> Maltodextrin. Reaction R11261.
Step 5: Maltodextrin <=> 1-alpha-D-[(1->4)-alpha-D-Glucosyl](n-1)-alpha-D-glucopyranoside. Reaction R01824.
Step 6: 1-alpha-D-[(1->4)-alpha-D-Glucosyl](n-1)-alpha-D-glucopyranoside <=> alpha,alpha-Trehalose. 1-alpha-D-[(1->4)-alpha-D-Glucosyl](n-1)-alpha-D-glucopyranoside + H2O <=> alpha,alpha-Trehalose + Maltodextrin (R11256, EC 3.2.1.141). Catalysed by maltooligosyltrehalose trehalohydrolase: XM38_049950.

Cysteine biosynthesis, serine => cysteine (module M00021, complete in this genome):
Step 1: L-Serine <=> O-Acetyl-L-serine. L-Serine + Acetyl-CoA <=> O-Acetyl-L-serine + CoA (R00586, EC 2.3.1.30). Catalysed by serine O-acetyltransferase: cysE (XM38_014890), glmU_5 (XM38_044070).
Step 2: O-Acetyl-L-serine + Hydrogen sulfide <=> L-Cysteine. O-Acetyl-L-serine + Hydrogen sulfide <=> L-Cysteine + Acetate (R00897, EC 2.5.1.47). Catalysed by cysteine synthase: XM38_044930, XM38_048970.

Zeaxanthin biosynthesis, lycopene => beta-carotene => zeaxanthin (module M01045, complete in this genome):
Step 1: Lycopene <=> gamma-Carotene (R05341, EC 5.5.1.19). Catalysed by lycopene beta-cyclase: crtL (XM38_024980); lycopene cyclase CruA: XM38_038090; lycopene cyclase CruP: XM38_003580.
Step 2: gamma-Carotene <=> beta-Carotene (R03824, EC 5.5.1.19). Catalysed by lycopene beta-cyclase: crtL; lycopene cyclase CruA: XM38_038090; lycopene cyclase CruP: XM38_003580.
Step 3: beta-Carotene <=> beta-Cryptoxanthin. Reaction R07558.
Step 4: beta-Cryptoxanthin <=> Zeaxanthin. Reaction R07559.

Histidine biosynthesis, PRPP => histidine (module M00026, partly present):
Step 1: 5-Phospho-alpha-D-ribose 1-diphosphate <=> 1-(5-Phospho-D-ribosyl)-ATP. 1-(5-Phospho-D-ribosyl)-ATP + Diphosphate <=> ATP + 5-Phospho-alpha-D-ribose 1-diphosphate (R01071, EC 2.4.2.17). Catalysed by ATP phosphoribosyltransferase: hisG (XM38_043140); ATP phosphoribosyltransferase regulatory subunit: hisS_2 (XM38_025470).
Step 2: 1-(5-Phospho-D-ribosyl)-ATP <=> Phosphoribosyl-AMP. 1-(5-Phospho-D-ribosyl)-ATP + H2O <=> Phosphoribosyl-AMP + Diphosphate (R04035, EC 3.6.1.31). Catalysed by phosphoribosyl-AMP cyclohydrolase / phosphoribosyl-ATP pyrophosphohydrolase: hisI_2 (XM38_048870).
Step 3: Phosphoribosyl-AMP <=> 5-(5-Phospho-D-ribosylaminoformimino)-1-(5-phosphoribosyl)-imidazole-4-carboxamide. Phosphoribosyl-AMP + H2O <=> 5-(5-Phospho-D-ribosylaminoformimino)-1-(5-phosphoribosyl)-imidazole-4-carboxamide (R04037, EC 3.5.4.19). Catalysed by phosphoribosyl-AMP cyclohydrolase: hisI_1 (XM38_046750); phosphoribosyl-AMP cyclohydrolase / phosphoribosyl-ATP pyrophosphohydrolase: hisI_2.
Step 4: 5-(5-Phospho-D-ribosylaminoformimino)-1-(5-phosphoribosyl)-imidazole-4-carboxamide <=> N-(5'-Phospho-D-1'-ribulosylformimino)-5-amino-1-(5''-phospho-D-ribosyl)-4-imidazolecarboxamide (R04640, EC 5.3.1.16). Catalysed by phosphoribosylformimino-5-aminoimidazole carboxamide ribotide isomerase: hisA (XM38_018350).
Step 5: N-(5'-Phospho-D-1'-ribulosylformimino)-5-amino-1-(5''-phospho-D-ribosyl)-4-imidazolecarboxamide <=> D-erythro-1-(Imidazol-4-yl)glycerol 3-phosphate. N-(5'-Phospho-D-1'-ribulosylformimino)-5-amino-1-(5''-phospho-D-ribosyl)-4-imidazolecarboxamide + L-Glutamine <=> D-erythro-1-(Imidazol-4-yl)glycerol 3-phosphate + 1-(5'-Phosphoribosyl)-5-amino-4-imidazolecarboxamide + L-Glutamate (R04558, EC 4.3.2.10). Catalysed by imidazole glycerol-phosphate synthase subunit HisF: hisF (XM38_003180); imidazole glycerol-phosphate synthase subunit HisH: hisH (XM38_031650).
Step 6: D-erythro-1-(Imidazol-4-yl)glycerol 3-phosphate <=> 3-(Imidazol-4-yl)-2-oxopropyl phosphate. D-erythro-1-(Imidazol-4-yl)glycerol 3-phosphate <=> 3-(Imidazol-4-yl)-2-oxopropyl phosphate + H2O (R03457, EC 4.2.1.19). Catalysed by imidazoleglycerol-phosphate dehydratase: hisB (XM38_035070).
Step 7: 3-(Imidazol-4-yl)-2-oxopropyl phosphate <=> L-Histidinol phosphate. L-Histidinol phosphate + 2-Oxoglutarate <=> 3-(Imidazol-4-yl)-2-oxopropyl phosphate + L-Glutamate (R03243, EC 2.6.1.9). Catalysed by histidinol-phosphate aminotransferase: XM38_045240, hisC (XM38_045550).
Step 8: L-Histidinol phosphate <=> L-Histidinol. Reaction R03013.
Step 9: L-Histidinol <=> L-Histidinal. L-Histidinol + NAD+ <=> L-Histidinal + NADH + H+ (R03012, EC 1.1.1.23). Catalysed by histidinol dehydrogenase: hisD2 (XM38_037160).
Step 10: L-Histidinal <=> L-Histidine. L-Histidinal + H2O + NAD+ <=> L-Histidine + NADH + H+ (R01163, EC 1.1.1.23). Catalysed by histidinol dehydrogenase: hisD2.

Valine/isoleucine biosynthesis, pyruvate => valine / 2-oxobutanoate => isoleucine (module M00019, partly present):
Step 1: Pyruvate <=> (S)-2-Acetolactate. (S)-2-Acetolactate + CO2 <=> 2 Pyruvate (R00226, EC 2.2.1.6). Catalysed by acetolactate synthase I/II/III large subunit: ilvB (XM38_011430), alsS (XM38_036360); acetolactate synthase I/III small subunit: ilvH (XM38_038900).
Step 2: (S)-2-Acetolactate <=> 3-Hydroxy-3-methyl-2-oxobutanoic acid (R05071, EC 1.1.1.86). Catalysed by ketol-acid reductoisomerase: ilvC (XM38_045660).
Step 3: 3-Hydroxy-3-methyl-2-oxobutanoic acid <=> (R)-2,3-Dihydroxy-3-methylbutanoate. (R)-2,3-Dihydroxy-3-methylbutanoate + NADP+ <=> 3-Hydroxy-3-methyl-2-oxobutanoic acid + NADPH + H+ (R04440, EC 1.1.1.86). Catalysed by ketol-acid reductoisomerase: ilvC.
  Alternative to steps 2-3: (S)-2-Acetolactate => (R)-2,3-Dihydroxy-3-methylbutanoate. (R)-2,3-Dihydroxy-3-methylbutanoate + NADP+ <=> (S)-2-Acetolactate + NADPH + H+ (R04439, EC 1.1.1.86). Catalysed by ketol-acid reductoisomerase: ilvC.
Step 4: (R)-2,3-Dihydroxy-3-methylbutanoate <=> 3-Methyl-2-oxobutanoic acid. (R)-2,3-Dihydroxy-3-methylbutanoate <=> 3-Methyl-2-oxobutanoic acid + H2O (R04441, EC 4.2.1.9). Catalysed by dihydroxy-acid dehydratase: ilvD (XM38_043060).
Step 5: 3-Methyl-2-oxobutanoic acid <=> L-Valine. Reaction R01214.
Step 6: New starting compound: 2-Oxobutanoate <=> (S)-2-Aceto-2-hydroxybutanoate. Pyruvate + 2-Oxobutanoate <=> (S)-2-Aceto-2-hydroxybutanoate + CO2 (R08648, EC 2.2.1.6). Catalysed by acetolactate synthase I/II/III large subunit: ilvB, alsS; acetolactate synthase I/III small subunit: ilvH.
Step 7: (S)-2-Aceto-2-hydroxybutanoate <=> (R)-3-Hydroxy-3-methyl-2-oxopentanoate (R05069, EC 1.1.1.86). Catalysed by ketol-acid reductoisomerase: ilvC.
Step 8: (R)-3-Hydroxy-3-methyl-2-oxopentanoate <=> (R)-2,3-Dihydroxy-3-methylpentanoate. (R)-2,3-Dihydroxy-3-methylpentanoate + NADP+ <=> (R)-3-Hydroxy-3-methyl-2-oxopentanoate + NADPH + H+ (R05068, EC 1.1.1.86). Catalysed by ketol-acid reductoisomerase: ilvC.
Step 9: (R)-2,3-Dihydroxy-3-methylpentanoate <=> (S)-3-Methyl-2-oxopentanoic acid. (R)-2,3-Dihydroxy-3-methylpentanoate <=> (S)-3-Methyl-2-oxopentanoic acid + H2O (R05070, EC 4.2.1.9). Catalysed by dihydroxy-acid dehydratase: ilvD.
Step 10: (S)-3-Methyl-2-oxopentanoic acid <=> L-Isoleucine. Reaction R02199.

Riboflavin biosynthesis, plants and bacteria, GTP => riboflavin/FMN/FAD (module M00125, partly present):
Step 1: GTP <=> 2,5-Diamino-6-(5-phospho-D-ribosylamino)pyrimidin-4(3H)-one. GTP + 4 H2O <=> Formate + 2,5-Diamino-6-(5-phospho-D-ribosylamino)pyrimidin-4(3H)-one + 2 Orthophosphate (R00425, EC 3.5.4.25). Catalysed by GTP cyclohydrolase II: ribBA_2 (XM38_044780); 3,4-dihydroxy 2-butanone 4-phosphate synthase / GTP cyclohydrolase II: ribBA_1 (XM38_040310).
Step 2: 2,5-Diamino-6-(5-phospho-D-ribosylamino)pyrimidin-4(3H)-one <=> 5-Amino-6-(5'-phosphoribosylamino)uracil. 2,5-Diamino-6-(5-phospho-D-ribosylamino)pyrimidin-4(3H)-one + H2O <=> 5-Amino-6-(5'-phosphoribosylamino)uracil + Ammonia (R03459, EC 3.5.4.26). Catalysed by diaminohydroxyphosphoribosylaminopyrimidine deaminase / 5-amino-6-(5-phosphoribosylamino)uracil reductase: ribD_2 (XM38_030310).
Step 3: 5-Amino-6-(5'-phosphoribosylamino)uracil <=> 5-Amino-6-(5'-phospho-D-ribitylamino)uracil. 5-Amino-6-(5'-phospho-D-ribitylamino)uracil + NADP+ <=> 5-Amino-6-(5'-phosphoribosylamino)uracil + NADPH + H+ (R03458, EC 1.1.1.193). Catalysed by diaminohydroxyphosphoribosylaminopyrimidine deaminase / 5-amino-6-(5-phosphoribosylamino)uracil reductase: ribD_2.
Step 4: 5-Amino-6-(5'-phospho-D-ribitylamino)uracil <=> 5-Amino-6-(1-D-ribitylamino)uracil. Reaction R07280.
Step 5: New starting compound: D-Ribulose 5-phosphate <=> L-3,4-Dihydroxybutan-2-one 4-phosphate. D-Ribulose 5-phosphate <=> L-3,4-Dihydroxybutan-2-one 4-phosphate + Formate (R07281, EC 4.1.99.12). Catalysed by 3,4-dihydroxy 2-butanone 4-phosphate synthase / GTP cyclohydrolase II: ribBA_1.
Step 6: 5-Amino-6-(1-D-ribitylamino)uracil + L-3,4-Dihydroxybutan-2-one 4-phosphate <=> 6,7-Dimethyl-8-(D-ribityl)lumazine. 5-Amino-6-(1-D-ribitylamino)uracil + L-3,4-Dihydroxybutan-2-one 4-phosphate <=> 6,7-Dimethyl-8-(D-ribityl)lumazine + 2 H2O + Orthophosphate (R04457, EC 2.5.1.78). Catalysed by 6,7-dimethyl-8-ribityllumazine synthase: ribH (XM38_052070).
Step 7: 6,7-Dimethyl-8-(D-ribityl)lumazine <=> Riboflavin. 2 6,7-Dimethyl-8-(D-ribityl)lumazine <=> Riboflavin + 5-Amino-6-(1-D-ribitylamino)uracil (R00066, EC 2.5.1.9). Catalysed by riboflavin synthase: ribE (XM38_019310).
Step 8: Riboflavin <=> FMN. ATP + Riboflavin <=> ADP + FMN (R00549, EC 2.7.1.26). Catalysed by riboflavin kinase / FMN adenylyltransferase: ribF (XM38_022480).
Step 9: FMN <=> FAD. ATP + FMN <=> Diphosphate + FAD (R00161, EC 2.7.7.2). Catalysed by riboflavin kinase / FMN adenylyltransferase: ribF.

Photorespiration (module M00532, partly present):
Step 1: D-Ribulose 1,5-bisphosphate <=> 2-Phosphoglycolate + 3-Phospho-D-glycerate. D-Ribulose 1,5-bisphosphate + Oxygen <=> 3-Phospho-D-glycerate + 2-Phosphoglycolate (R03140, EC 4.1.1.39). Catalysed by ribulose-bisphosphate carboxylase large chain: rbcL (XM38_011320); ribulose-bisphosphate carboxylase small chain: rbcS (XM38_011340).
Step 2: 2-Phosphoglycolate <=> Glycolate. 2-Phosphoglycolate + H2O <=> Glycolate + Orthophosphate (R01334, EC 3.1.3.18). Catalysed by phosphoglycolate phosphatase: cbbZ (XM38_029310).
Step 3: Glycolate + Oxygen <=> Glyoxylate + Hydrogen peroxide (R00475, EC 1.1.3.15). Catalysed by glycolate dehydrogenase FAD-linked subunit: glcD_2 (XM38_040680); glycolate dehydrogenase FAD-binding subunit: glcD_1 (XM38_004860); glycolate dehydrogenase iron-sulfur subunit: lutA (XM38_014080).
Step 4: Hydrogen peroxide <=> Oxygen. Reaction R00009.
Step 5: From the product of step 3: Glyoxylate + L-Glutamate <=> 2-Oxoglutarate + Glycine. Glycine + 2-Oxoglutarate <=> Glyoxylate + L-Glutamate (R00372, EC 2.6.1.44, 2.6.1.-). Catalysed by alanine-glyoxylate transaminase / serine-glyoxylate transaminase / serine-pyruvate transaminase: XM38_032130; 2-aminoadipate transaminase: XM38_038490.
  Alternative to step 5: Glyoxylate => Glycine. L-Alanine + Glyoxylate <=> Pyruvate + Glycine (R00369, EC 2.6.1.44, 2.6.1.-). Catalysed by alanine-glyoxylate transaminase / serine-glyoxylate transaminase / serine-pyruvate transaminase: XM38_032130; 2-aminoadipate transaminase: XM38_038490.
Step 6: Glycine <=> L-Serine. 5,10-Methylenetetrahydrofolate + Glycine + H2O <=> Tetrahydrofolate + L-Serine (R00945, EC 2.1.2.1). Catalysed by glycine hydroxymethyltransferase: glyA (XM38_038840).
Step 7: L-Serine + Glyoxylate <=> Hydroxypyruvate + Glycine (R00588, EC 2.6.1.45). Catalysed by alanine-glyoxylate transaminase / serine-glyoxylate transaminase / serine-pyruvate transaminase: XM38_032130.
Step 8: Hydroxypyruvate <=> D-Glycerate. Reaction R01388 or R01392.
Step 9: D-Glycerate <=> 3-Phospho-D-glycerate. ATP + D-Glycerate <=> ADP + 3-Phospho-D-glycerate (R01514, EC 2.7.1.31). Catalysed by D-glycerate 3-kinase: udk (XM38_035020).
Step 10: From the product of step 7: Glycine <=> Ammonia. Glycine + Tetrahydrofolate + NAD+ <=> 5,10-Methylenetetrahydrofolate + Ammonia + CO2 + NADH + H+ (R01221, EC 1.4.1.27). Catalysed by glycine cleavage system P protein (glycine dehydrogenase): gcvP (XM38_029670); dihydrolipoyl dehydrogenase: XM38_047700; glycine cleavage system T protein (aminomethyltransferase): gcvT_1 (XM38_029650); glycine cleavage system H protein: gcvH (XM38_029660).

Phylloquinone biosynthesis, chorismate (+ phytyl-PP) => phylloquinol (module M00932, partly present):
Step 1: Chorismate <=> Isochorismate (R01717, EC 5.4.4.2). Catalysed by menaquinone-specific isochorismate synthase: pchA (XM38_030680).
Step 2: Isochorismate <=> 2-Succinyl-5-enolpyruvyl-6-hydroxy-3-cyclohexene-1-carboxylate. Isochorismate + 2-Oxoglutarate <=> 2-Succinyl-5-enolpyruvyl-6-hydroxy-3-cyclohexene-1-carboxylate + CO2 (R08165, EC 2.2.1.9). Catalysed by 2-succinyl-5-enolpyruvyl-6-hydroxy-3-cyclohexene-1-carboxylate synthase: menD (XM38_030670).
Step 3: 2-Succinyl-5-enolpyruvyl-6-hydroxy-3-cyclohexene-1-carboxylate <=> (1R,6R)-6-Hydroxy-2-succinylcyclohexa-2,4-diene-1-carboxylate. Reaction R08166.
Step 4: (1R,6R)-6-Hydroxy-2-succinylcyclohexa-2,4-diene-1-carboxylate <=> 2-Succinylbenzoate. 2-Succinylbenzoate + H2O <=> (1R,6R)-6-Hydroxy-2-succinylcyclohexa-2,4-diene-1-carboxylate (R04031, EC 4.2.1.113). Catalysed by o-succinylbenzoate synthase: menC_1 (XM38_049680).
Step 5: 2-Succinylbenzoate <=> 2-Succinylbenzoyl-CoA. ATP + 2-Succinylbenzoate + CoA <=> AMP + Diphosphate + 2-Succinylbenzoyl-CoA (R04030, EC 6.2.1.26). Catalysed by o-succinylbenzoate---CoA ligase: menE (XM38_049690).
Step 6: 2-Succinylbenzoyl-CoA <=> 1,4-Dihydroxy-2-naphthoyl-CoA. 2-Succinylbenzoyl-CoA <=> 1,4-Dihydroxy-2-naphthoyl-CoA + H2O (R07263, EC 4.1.3.36). Catalysed by naphthoate synthase: menB (XM38_031620).
Step 7: 1,4-Dihydroxy-2-naphthoyl-CoA <=> 1,4-Dihydroxy-2-naphthoate. 1,4-Dihydroxy-2-naphthoyl-CoA + H2O <=> 1,4-Dihydroxy-2-naphthoate + CoA (R07262, EC 3.1.2.28). Catalysed by 1,4-dihydroxy-2-naphthoyl-CoA hydrolase: XM38_049610.
Step 8: 1,4-Dihydroxy-2-naphthoate => 2-Carboxy-1,4-naphthoquinone. Reaction R12254.
Step 9: 2-Carboxy-1,4-naphthoquinone + Phytyl diphosphate <=> 2-Phytyl-1,4-naphthoquinone. Phytyl diphosphate + 2-Carboxy-1,4-naphthoquinone <=> 2-Phytyl-1,4-naphthoquinone + Diphosphate + CO2 (R12255, EC 2.5.1.130). Catalysed by 2-carboxy-1,4-naphthoquinone phytyltransferase: menA_2 (XM38_049670).
Step 10: 2-Phytyl-1,4-naphthoquinone <=> Demethylphylloquinol. Reaction R11061.
Step 11: Demethylphylloquinol <=> Phylloquinol. Reaction R04994.

Shikimate pathway, phosphoenolpyruvate + erythrose-4P => chorismate (module M00022, partly present):
Step 1: Phosphoenolpyruvate + D-Erythrose 4-phosphate <=> 2-Dehydro-3-deoxy-D-arabino-heptonate 7-phosphate. Phosphoenolpyruvate + D-Erythrose 4-phosphate + H2O <=> 2-Dehydro-3-deoxy-D-arabino-heptonate 7-phosphate + Orthophosphate (R01826, EC 2.5.1.54). Catalysed by 3-deoxy-7-phosphoheptulonate synthase: aroG (XM38_014410).
Step 2: 2-Dehydro-3-deoxy-D-arabino-heptonate 7-phosphate <=> 3-Dehydroquinate. 2-Dehydro-3-deoxy-D-arabino-heptonate 7-phosphate <=> 3-Dehydroquinate + Orthophosphate (R03083, EC 4.2.3.4). Catalysed by 3-dehydroquinate synthase: aroB_2 (XM38_035080).
Step 3: 3-Dehydroquinate <=> 3-Dehydroshikimate. 3-Dehydroquinate <=> 3-Dehydroshikimate + H2O (R03084, EC 4.2.1.10). Catalysed by 3-dehydroquinate dehydratase II: aroQ (XM38_038890).
Step 4: 3-Dehydroshikimate <=> Shikimate. Reaction R02413.
Step 5: Shikimate <=> Shikimate 3-phosphate. ATP + Shikimate <=> ADP + Shikimate 3-phosphate (R02412, EC 2.7.1.71). Catalysed by shikimate kinase: aroK_2 (XM38_040380).
Step 6: Shikimate 3-phosphate <=> 5-O-(1-Carboxyvinyl)-3-phosphoshikimate. Phosphoenolpyruvate + Shikimate 3-phosphate <=> Orthophosphate + 5-O-(1-Carboxyvinyl)-3-phosphoshikimate (R03460, EC 2.5.1.19). Catalysed by 3-phosphoshikimate 1-carboxyvinyltransferase: aroA (XM38_049510).
Step 7: 5-O-(1-Carboxyvinyl)-3-phosphoshikimate <=> Chorismate. 5-O-(1-Carboxyvinyl)-3-phosphoshikimate <=> Chorismate + Orthophosphate (R01714, EC 4.2.3.5). Catalysed by chorismate synthase: aroC (XM38_004730).

Ornithine-ammonia cycle (module M00978, partly present):
Step 1: Ammonia <=> L-Glutamine. ATP + L-Glutamate + Ammonia <=> ADP + Orthophosphate + L-Glutamine (R00253, EC 6.3.1.2). Catalysed by glutamine synthetase: glnA_1 (XM38_027690), glnA_2 (XM38_037380).
Step 2: L-Glutamine <=> Carbamoyl phosphate. 2 ATP + L-Glutamine + HCO3- + H2O <=> 2 ADP + Orthophosphate + L-Glutamate + Carbamoyl phosphate (R00575, EC 6.3.5.5). Catalysed by carbamoyl-phosphate synthase large subunit: carB (XM38_037870).
Step 3: Carbamoyl phosphate <=> L-Citrulline. Carbamoyl phosphate + L-Ornithine <=> Orthophosphate + L-Citrulline (R01398, EC 2.1.3.3). Catalysed by ornithine carbamoyltransferase: argF_1 (XM38_010170).
Step 4: L-Citrulline <=> N-(L-Arginino)succinate. ATP + L-Citrulline + L-Aspartate <=> AMP + Diphosphate + N-(L-Arginino)succinate (R01954, EC 6.3.4.5). Catalysed by argininosuccinate synthase: argG (XM38_009360).
Step 5: N-(L-Arginino)succinate <=> L-Arginine. N-(L-Arginino)succinate <=> Fumarate + L-Arginine (R01086, EC 4.3.2.1). Catalysed by argininosuccinate lyase: argH (XM38_040900).
Step 6: L-Arginine <=> CO2 + Ammonia. Reaction R13308.

Glyoxylate cycle (module M00012, partly present):
Step 1: Acetyl-CoA + Oxaloacetate <=> Citrate. Citrate + CoA <=> Acetyl-CoA + H2O + Oxaloacetate (R00351, EC 2.3.3.5). Catalysed by 2-methylcitrate synthase: gltA (XM38_009530).
Step 2: Citrate <=> cis-Aconitate. Citrate <=> cis-Aconitate + H2O (R01325, EC 4.2.1.3). Catalysed by aconitate hydratase A / 2-methylisocitrate dehydratase: acnA (XM38_033780).
Step 3: cis-Aconitate <=> Isocitrate. Isocitrate <=> cis-Aconitate + H2O (R01900, EC 4.2.1.3). Catalysed by aconitate hydratase A / 2-methylisocitrate dehydratase: acnA.
Step 4: Isocitrate <=> Glyoxylate. Reaction R00479.
Step 5: Acetyl-CoA + Glyoxylate => (S)-Malate. Reaction R00472 or R00473 then R10612.
Step 6: (S)-Malate <=> Oxaloacetate. (S)-Malate + NAD+ <=> Oxaloacetate + NADH + H+ (R00342, EC 1.1.1.37). Catalysed by malate dehydrogenase: ldh2 (XM38_005140), mdh (XM38_008870).

Phenylalanine biosynthesis, chorismate => phenylpyruvate => phenylalanine (module M00024, partly present):
Step 1: Chorismate <=> Prephenate (R01715, EC 5.4.99.5). Catalysed by chorismate mutase: aroH (XM38_030240).
Step 2: Prephenate <=> Phenylpyruvate. Prephenate <=> Phenylpyruvate + H2O + CO2 (R01373, EC 4.2.1.51). Catalysed by prephenate dehydratase: pheA (XM38_009030).
Step 3: Phenylpyruvate <=> L-Phenylalanine. L-Phenylalanine + 2-Oxoglutarate <=> Phenylpyruvate + L-Glutamate (R00694, EC 2.6.1.1, 2.6.1.9). Catalysed by aspartate aminotransferase: XM38_047170; histidinol-phosphate aminotransferase: XM38_045240, hisC.

Further reactions:
  trans,trans-Farnesyl diphosphate <=> Presqualene diphosphate. 2 trans,trans-Farnesyl diphosphate <=> Diphosphate + Presqualene diphosphate (R00702, EC 2.5.1.21). Catalysed by farnesyl-diphosphate farnesyltransferase: crtB_2 (XM38_041660).
  Presqualene diphosphate <=> Squalene. Presqualene diphosphate + NADPH + H+ <=> Diphosphate + Squalene + NADP+ (R02872, EC 2.5.1.21). Catalysed by farnesyl-diphosphate farnesyltransferase: crtB_2.
  3-Oxo-OPC8-CoA <=> OPC6-CoA. OPC6-CoA + Acetyl-CoA <=> CoA + 3-Oxo-OPC8-CoA (R07891, EC 2.3.1.16). Catalysed by acetyl-CoA acyltransferase: fadA (XM38_014290).
  3-Oxo-OPC6-CoA <=> OPC4-CoA. OPC4-CoA + Acetyl-CoA <=> CoA + 3-Oxo-OPC6-CoA (R07895, EC 2.3.1.16). Catalysed by acetyl-CoA acyltransferase: fadA.
  3-Oxo-OPC4-CoA <=> (+)-7-Isojasmonic acid CoA. (+)-7-Isojasmonic acid CoA + Acetyl-CoA <=> CoA + 3-Oxo-OPC4-CoA (R07899, EC 2.3.1.16). Catalysed by acetyl-CoA acyltransferase: fadA.
  gamma-Tocopherol <=> alpha-Tocopherol. S-Adenosyl-L-methionine + gamma-Tocopherol <=> S-Adenosyl-L-homocysteine + alpha-Tocopherol (R07236, EC 2.1.1.95). Catalysed by tocopherol O-methyltransferase: XM38_016580.
  delta-Tocopherol <=> beta-Tocopherol. delta-Tocopherol + S-Adenosyl-L-methionine <=> beta-Tocopherol + S-Adenosyl-L-homocysteine (R07504, EC 2.1.1.95). Catalysed by tocopherol O-methyltransferase: XM38_016580.
  gamma-Tocotrienol <=> alpha-Tocotrienol. S-Adenosyl-L-methionine + gamma-Tocotrienol <=> S-Adenosyl-L-homocysteine + alpha-Tocotrienol (R10491, EC 2.1.1.95). Catalysed by tocopherol O-methyltransferase: XM38_016580.
  delta-Tocotrienol <=> beta-Tocotrienol. S-Adenosyl-L-methionine + delta-Tocotrienol <=> S-Adenosyl-L-homocysteine + beta-Tocotrienol (R10492, EC 2.1.1.95). Catalysed by tocopherol O-methyltransferase: XM38_016580.
  Geranylgeranyl diphosphate <=> Prephytoene diphosphate. 2 Geranylgeranyl diphosphate <=> Diphosphate + Prephytoene diphosphate (R02065, EC 2.5.1.32). Catalysed by 15-cis-phytoene synthase: crtB_1 (XM38_038820).
  Prephytoene diphosphate <=> 15-cis-Phytoene. Prephytoene diphosphate <=> Diphosphate + 15-cis-Phytoene (R04218, EC 2.5.1.32). Catalysed by 15-cis-phytoene synthase: crtB_1.
  Acetyl-CoA <=> Acetoacetyl-CoA. 2 Acetyl-CoA <=> CoA + Acetoacetyl-CoA (R00238, EC 2.3.1.16). Catalysed by acetyl-CoA acyltransferase: fadA.
  trans-Anhydromevalonate 5-phosphate <=> Isopentenyl phosphate. trans-Anhydromevalonate 5-phosphate <=> Isopentenyl phosphate + CO2 (R12895, EC 4.1.1.126). Catalysed by flavin prenyltransferase: ubiX (XM38_040360).
  Chorismate <=> 4-Hydroxybenzoate. 4-Hydroxybenzoate + Pyruvate <=> Chorismate (R01302, EC 4.1.3.40). Catalysed by chorismate lyase: ubiC (XM38_022530).
  4-Hydroxybenzoate + all-trans-Polyprenyl diphosphate <=> 4-Hydroxy-3-polyprenylbenzoate. all-trans-Polyprenyl diphosphate + 4-Hydroxybenzoate <=> 4-Hydroxy-3-polyprenylbenzoate + Diphosphate (R05000, EC 2.5.1.39). Catalysed by 4-hydroxybenzoate polyprenyltransferase: plqA_2 (XM38_030790).
  4-Hydroxy-3-polyprenylbenzoate <=> 2-Polyprenylphenol. 2-Polyprenylphenol + CO2 <=> 4-Hydroxy-3-polyprenylbenzoate (R04985, EC 4.1.1.98). Catalysed by 4-hydroxy-3-polyprenylbenzoate decarboxylase: ubiD (XM38_047510); flavin prenyltransferase: ubiX.
  2-Polyprenyl-6-methoxyphenol <=> 2-Methoxy-6-all-trans-polyprenyl-1,4-benzoquinol. 2-Polyprenyl-6-methoxyphenol + Oxygen <=> 2-Methoxy-6-all-trans-polyprenyl-1,4-benzoquinol + H2O (R12658, EC 1.14.13.-). Catalysed by 2-octaprenyl-6-methoxyphenol hydroxylase: ubiF (XM38_026250).
  D-Fructose 6-phosphate <=> D-Mannose 6-phosphate. D-Mannose 6-phosphate <=> D-Fructose 6-phosphate (R00772, EC 5.3.1.8). Catalysed by mannose-6-phosphate isomerase: xanB (XM38_009110).
